158787.0 (lanl/friendlyNets): Reactions with no subsystem (part 2 of 2)
Organism: Bifidobacterium scardovii
207 reactions and 186 genes.

reaction | equation | compartment | EC | gene rule | PMID
rxn00547_c0: ATP:D-fructose 6-phosphotransferase | D-Fructose + ATP -> ADP + H+ + D-fructose-6-phosphate | cytosol | 2.7.1.1, 2.7.1.4 | KFI94495.1 | -
rxn00558_c0: D-glucose-6-phosphate aldose-ketose-isomerase | D-glucose-6-phosphate <-> D-fructose-6-phosphate | cytosol | 5.3.1.9 | KFI89967.1 | -
rxn08936_c0: Maltodextrin glucosidase (maltoheptaose) | Maltoheptaose + H2O <-> D-Glucose + Maltohexaose | cytosol | - | KFI90752.1 | -
rxn08129_c0: Amylomaltase (maltohexaose) | Maltose + Maltohexaose <-> D-Glucose + Maltoheptaose | cytosol | 2.4.1.25 | KFI90118.1 or KFI95833.1 | -
rxn08942_c0: Maltodextrin phosphorylase (maltohexaose) | Phosphate + Maltohexaose <-> Glucose-1-phosphate + Maltopentaose | cytosol | - | KFI93726.1 | -
rxn08941_c0: Maltodextrin phosphorylase (maltopentaose) | Phosphate + Maltopentaose <-> Glucose-1-phosphate + Maltotetraose | cytosol | - | KFI93726.1 | -
rxn05740_c0: 1,4-alpha-glucan-branching enzyme | Glycogen + Phosphate <-> glycogen(n-1) + Glucose-1-phosphate | cytosol | - | KFI93726.1 | -
rxn11944_c0: Methyltransferase | S-Adenosyl-L-methionine + Tetrahydropteroyltri-L-glutamate -> S-Adenosyl-homocysteine + 5-Methyltetrahydropteroyltri-L-glutamate + H+ | cytosol | 2.1.1.- | KFI91975.1 | -
rxn04016_c0: S-adenosyl-L-methionine:(E)-prop-1-ene-1,2,3-tricarboxylate 2'-O-methyltransferase | trans-Aconitate + S-Adenosyl-L-methionine <-> (E)-3-(Methoxycarbonyl)pent-2-enedioate + S-Adenosyl-homocysteine | cytosol | 2.1.1.144 | KFI91596.1 | -
rxn08308_c0: CDP-diacylglycerol synthetase (n-C14:1) | 1,2-ditetradec-7-enoyl-sn-glycerol 3-phosphate + CTP -> CDP-1,2-ditetradec-7-enoylglycerol + PPi + H+ | cytosol | 2.7.7.41 | KFI95163.1 | -
rxn08336_c0: dihydroorotic acid (menaquinone-8) | S-Dihydroorotate + Menaquinone 8 -> Orotate + Menaquinol 8 | cytosol | 1.3.3.1 | KFI90025.1 | -
rxn05401_c0: 13-methyl-3-oxo-tetra-decanoyl-ACP:NADP+ oxidoreductase | 13-methyl-3-oxo-tetra-decanoyl-ACP + NADPH + H+ <-> 13-methyl-3-hydroxy-tetra-decanoyl-ACP + NADP | cytosol | 1.1.1.0 | KFI92572.1 | -
rxn05418_c0: 8-methyl-3-oxo-nonanoyl-ACP:NADP+ oxidoreductase | 8-methyl-3-oxo-nonanoyl-ACP + NADPH + H+ <-> 8-methyl-3-hydroxy-nonanoyl-ACP + NADP | cytosol | 1.1.1.0 | KFI92572.1 | -
rxn10060_c0: NAD kinase (dTTP) | TTP + NAD -> dTDP + NADP + H+ | cytosol | 2.7.1.23 | KFI94854.1 | -
rxn12638_c0: methionyl aminopeptidase | gly-pro-L + H2O -> L-Proline + Glycine | cytosol | - | KFI94645.1 or KFI92058.1 or KFI91486.1 or KFI95543.1 | -
rxn05248_c0: FACOAL150(anteiso) | fa4 + ATP + CoA -> fa4coa + PPi + AMP | cytosol | 6.2.1.3 | KFI89950.1 or KFI95232.1 or KFI95169.1 or KFI94392.1 | -
rxn10222_c0: isotetradecanoyl-phosphatidate cytidylyltransferase | 1,2-diisotetradecanoyl-sn-glycerol 3-phosphate + CTP -> CDP-1,2-diisotetradecanoylglycerol + PPi + H+ | cytosol | 2.7.7.41 | KFI95163.1 | -
rxn08792_c0: lactate oxidation | L-Lactate + Ubiquinone-8 -> Ubiquinol-8 + Pyruvate | cytosol | 1.1.2.3 | KFI93266.1 or KFI91032.1 | -
rxn05410_c0: 4-methyl-3-oxo-pentanoyl-ACP:NADP+ oxidoreductase | 4-methyl-3-oxo-pentanoyl-ACP + NADPH + H+ <-> 4-methyl-3-hydroxy-pentanoyl-ACP + NADP | cytosol | 1.1.1.0 | KFI92572.1 | -
rxn05422_c0: 10-methyl-3-oxo-undecanoyl-ACP:NADP+ oxidoreductase | 10-methyl-3-oxo-undecanoyl-ACP + NADPH + H+ <-> 10-methyl-3-hydroxy-undecanoyl-ACP + NADP | cytosol | 1.1.1.0 | KFI92572.1 | -
rxn05385_c0: 5-methyl-3-oxo-hexanoyl-ACP:NADP+ oxidoreductase | 5-methyl-3-oxo-hexanoyl-ACP + NADPH + H+ <-> 5-methyl-3-hydroxy-hexanoyl-ACP + NADP | cytosol | 1.1.1.0 | KFI92572.1 | -
rxn03406_c0: Undecaprenyl-diphospho-N-acetylmuramoyl-(N-acetylglucosamine)- | Undecaprenyl-diphospho-N-acetylmuramoyl-(N-acetylglucosamine)-L-alanyl-D-glutamyl-L-lysyl-D-alanyl-D-alanine + ATP + NH3 -> Undecaprenyl-diphospho-N-acetylmuramoyl-(N-acetylglucosamine)-L-alanyl-D-glutaminyl-L-lysyl-D-alanyl-D-alanine + ADP + Phosphate + H+ | cytosol | 6.3.1.2 | KFI93256.1 or KFI95289.1 | -
rxn08136_c0: 1,6-anhydrous-N-Acetylmuramate kinase | 1,6-anhydrous-N-Acetylmuramate + H2O + ATP -> MurNAc 6-phosphate + ADP | cytosol | - | KFI93746.1 | -
rxn01259_c0: Isomaltose 6-alpha-D-glucanohydrolase | Brachiose + H2O -> 2 D-Glucose | cytosol | 3.2.1.10 | KFI90752.1 | -
rxn13784_c0: RNA transcription | -> RNA transcription | cytosol | - | (KFI94631.1 or KFI94632.1) and KFI89980.1 and KFI94858.1 and KFI95870.1 and (KFI94631.1 or KFI94632.1) and (KFI95888.1 or KFI91324.1) | -
rxn08893_c0: murein D,D-carboxypeptidase (murein5p4p) (periplasm) | two linked disacharide pentapeptide and tetrapeptide murein units (uncrosslinked, middle of chain) + H2O <-> D-Alanine + two linked disacharide tetrapeptide murein units (uncrosslinked, middle of chain) | cytosol | 3.4.16.4 | KFI91533.1 or KFI94248.1 or KFI95049.1 | -
rxn08890_c0: murein D,D-carboxypeptidase (murein5px4p) (periplasm) | two disacharide linked murein units, pentapeptide crosslinked tetrapeptide (A2pm->D-ala) (middle of chain) + H2O <-> D-Alanine + two disacharide linked murein units, tetrapeptide corsslinked tetrapeptide (A2pm->D-ala) (middle of chain) | cytosol | 3.4.16.4 | KFI91533.1 or KFI94248.1 or KFI95049.1 | -
rxn10191_c0: D-alanine-poly(phosphoribitol) ligase | 45 ATP + 45 D-Alanine + Prenol-45n teichoic acid -> Prenol-45n teichoic acid-alanine substituted + 45 PPi + 45 AMP + 90 H+ | cytosol | 6.1.1.13 | - | -
rxn10318_c0: stearoyl-lipoteichoic acid synthesis (n=24), unlinked, D-alanine substituted | 24 ATP + 24 D-Alanine + Stearoyllipoteichoic acid (n=24), linked, unsubstituted -> 24 PPi + 24 AMP + 48 H+ + Stearoyllipoteichoic acid (n=24), linked, D-alanine substituted | cytosol | - | - | -
rxn08895_c0: murein D,D-endopeptidase (murein4px4p) (periplasm) | two disacharide linked murein units, tetrapeptide corsslinked tetrapeptide (A2pm->D-ala) (middle of chain) + H2O <-> two linked disacharide tetrapeptide murein units (uncrosslinked, middle of chain) | cytosol | - | KFI91533.1 or KFI94248.1 or KFI95049.1 | -
rxn09988_c0: alpha-N-arabinofuranosidase | Arabinan + 2 H2O -> 3 L-Arabinose | cytosol | 3.2.1.55 | KFI91425.1 or KFI90042.1 | -
rxn08798_c0: Lysophospholipase L1 (2-acylglycerophosphotidate, n-C14:1) (periplasm) | 1-tetradec-7-enoyl-sn-glycerol 3-phosphate + H2O -> tetradecenoate + 2 H+ + Glycerol-3-phosphate | cytosol | 3.1.1.5 | KFI93703.1 or KFI93757.1 | -
rxn08306_c0: CDP-diacylglycerol synthetase (n-C12:0) | 1,2-didodecanoyl-sn-glycerol 3-phosphate + CTP -> CDP-1,2-didodecanoylglycerol + PPi + H+ | cytosol | 2.7.7.41 | KFI95163.1 | -
rxn05389_c0: 7-methyl-3-oxo-octanoyl-ACP:NADP+ oxidoreductase | 7-methyl-3-oxo-octanoyl-ACP + NADPH + H+ <-> 7-methyl-3-hydroxy-octanoyl-ACP + NADP | cytosol | 1.1.1.0 | KFI92572.1 | -
rxn05735_c0: aldehyde dehydrogenase (aminoacetaldehyde, NAD) | Aminoacetaldehyde + H2O + NAD -> NADH + Glycine + 2 H+ | cytosol | - | KFI91423.1 | -
rxn12643_c0: aminopeptidase | Ala-Leu + H2O -> L-Alanine + L-Leucine | cytosol | 3.4.13.18 | KFI94645.1 or KFI92058.1 or KFI91486.1 or KFI95543.1 | -
rxn05251_c0: FACOAL170(anteiso) | fa12 + ATP + CoA -> fa12coa + PPi + AMP | cytosol | 6.2.1.3 | KFI89950.1 or KFI95232.1 or KFI95169.1 or KFI94392.1 | -
rxn13782_c0: Protein biosynthesis | -> Protein biosynthesis | cytosol | - | (KFI95342.1 and KFI95921.1 and KFI90068.1 and KFI93549.1 and KFI89985.1 and KFI95808.1 and KFI95847.1 and KFI90322.1 and KFI95862.1 and KFI95860.1 and KFI95167.1 and (KFI95857.1 or KFI91395.1) and KFI92138.1 and KFI95148.1 and KFI95868.1 and KFI95835.1 and KFI95341.1 and KFI95851.1 and (KFI91398.1 or KFI89979.1) and KFI92137.1 and KFI95848.1 and KFI95843.1 and KFI92948.1 and KFI95834.1 and KFI95844.1 and KFI92938.1 and KFI91908.1 and KFI92900.1 and KFI95854.1 and KFI92947.1 and KFI90700.1 and KFI93548.1 and KFI93729.1 and KFI95846.1 and KFI92949.1 and KFI95856.1 and KFI94757.1 and KFI95863.1 and KFI89960.1 and KFI95845.1 and KFI95245.1 and (KFI91394.1 or KFI95821.1) and KFI94363.1 and KFI95850.1 and KFI95395.1 and KFI94400.1 and KFI95853.1 and KFI89989.1 and KFI90315.1 and KFI95859.1 and KFI95858.1 and KFI93551.1 and (KFI91397.1 or KFI95867.1) and KFI91353.1 and (KFI95277.1 or KFI91922.1) and KFI95777.1 and KFI95861.1 and KFI95871.1 and KFI94357.1 and KFI93926.1 and (KFI91507.1 or KFI91396.1) and (KFI90000.1 or KFI91393.1) and KFI91354.1 and KFI95278.1 and KFI95869.1 and KFI95849.1 and KFI95913.1 and KFI95852.1 and KFI90323.1 and KFI95855.1) or KFI95809.1 or KFI94397.1 or KFI91532.1 or KFI90316.1 | -
rxn08442_c0: fatty-acid-CoA thioesterase (tetradecenoate) | Tetradecenoyl-CoA + H2O -> CoA + 2 H+ + tetradecenoate | cytosol | - | KFI91525.1 | -
rxn05430_c0: 14-methyl-3-oxo-pentadecanoyl-ACP:NADP+ oxidoreductase | 14-methyl-3-oxo-pentadecanoyl-ACP + NADPH + H+ <-> 14-methyl-3-hydroxy-pentadecanoyl-ACP + NADP | cytosol | 1.1.1.0 | KFI92572.1 | -
rxn09176_c0: polyphosphate kinase | ATP + Phosphate <-> ADP + PPi | cytosol | 2.7.4.1 | KFI95582.1 | -
rxn03269_c0: dTDP-6-deoxy-L-mannose:NADP+ 4-oxidoreductase | GDP-L-rhamnose + NADP <-> GDP-4-oxo-L-rhamnose + NADPH + H+ | cytosol | 1.1.1.133 | KFI95624.1 | -
rxn05364_c0: 6-methyl-3-oxo-octanoyl-ACP:NADP+ oxidoreductase | 6-methyl-3-oxo-octanoyl-ACP + NADPH + H+ <-> 6-methyl-3-hydroxy-octanoyl-ACP + NADP | cytosol | 1.1.1.0 | KFI92572.1 | -
rxn05734_c0: aldehyde dehydrogenase (glyoxylate, NAD) | Glyoxalate + H2O + NAD <-> Oxalate + NADH + 2 H+ | cytosol | - | KFI91423.1 | -
rxn05463_c0: Octodecanoyl-ACP:NADP+ oxidoreductase (A-specific) | trans-Octodec-2-enoyl-ACP + NADPH + H+ -> Octodecanoyl-ACP + NADP | cytosol | 1.3.1.0 | KFI90308.1 | -
rxn08310_c0: CDP-diacylglycerol synthetase (n-C16:1) | 1,2-dihexadec-9-enoyl-sn-glycerol 3-phosphate + CTP -> CDP-1,2-dihexadec-9-enoylglycerol + PPi + H+ | cytosol | 2.7.7.41 | KFI95163.1 | -
rxn10224_c0: anteisopentadecanoyl-phosphatidate cytidylyltransferase | 1,2-dianteisopentadecanoyl-sn-glycerol 3-phosphate + CTP -> PPi + H+ + CDP-1,2-dianteisopentadecanoylglycerol | cytosol | 2.7.7.41 | KFI95163.1 | -
rxn05376_c0: 12-methyl-3-oxo-tetra-decanoyl-ACP:NADP+ oxidoreductase | 12-methyl-3-oxo-tetra-decanoyl-ACP + NADPH + H+ <-> 12-methyl-3-hydroxy-tetra-decanoyl-ACP + NADP | cytosol | 1.1.1.0 | KFI92572.1 | -
rxn08847_c0: Lysophospholipase L2 (2-acylglycerophosphoglycerol, n-C14:1) | 2-Acyl-sn-glycero-3-phosphoglycerol tetradec-7-enoyl + H2O -> H+ + Glycerophosphoglycerol + tetradecenoate | cytosol | 3.1.1.5 | KFI93703.1 or KFI93757.1 | -
rxn05380_c0: 14-methyl-3-oxo-hexa-decanoyl-ACP:NADP+ oxidoreductase | 14-methyl-3-oxo-hexa-decanoyl-ACP + NADPH + H+ <-> 14-methyl-3-hydroxy-hexa-decanoyl-ACP + NADP | cytosol | 1.1.1.0 | KFI92572.1 | -
rxn00066_c0: NADH:hydrogen-peroxide oxidoreductase | H2O2 + NADH + H+ -> 2 H2O + NAD | cytosol | 1.11.1.1 | KFI93736.1 or KFI93735.1 | -
rxn08380_c0: 1-Deoxy-D-xylulose kinase | 1-Deoxy-D-xylulose + ATP -> ADP + H+ + 1-deoxy-D-xylulose5-phosphate | cytosol | 2.7.1.- | KFI91509.1 | -
rxn09989_c0: Maltodextrin glucosidase (dextrin) | Dextrin + 5 H2O -> 6 D-Glucose | cytosol | - | KFI90752.1 | -
rxn01103_c0: 3-Phospho-D-glyceroyl phosphate phosphohydrolase | H2O + 1,3-Bisphospho-D-glycerate -> Phosphate + H+ + 3-Phosphoglycerate | cytosol | 3.6.1.7 | KFI95459.1 | -
rxn05397_c0: 11-methyl-3-oxo-dodecanoyl-ACP:NADP+ oxidoreductase | 11-methyl-3-oxo-dodecanoyl-ACP + NADPH + H+ <-> 11-methyl-3-hydroxy-dodecanoyl-ACP + NADP | cytosol | 1.1.1.0 | KFI92572.1 | -
rxn05405_c0: 15-methyl-3-oxo-hexa-decanoyl-ACP:NADP+ oxidoreductase | 15-methyl-3-oxo-hexa-decanoyl-ACP + NADPH + H+ <-> 15-methyl-3-hydroxy-hexa-decanoyl-ACP + NADP | cytosol | 1.1.1.0 | KFI92572.1 | -
rxn08441_c0: myristoyl-CoA hydrolase | Myristoyl-CoA + H2O -> CoA + H+ + Myristic acid | cytosol | 3.1.2.2 | KFI91525.1 | -
rxn08089_c0: 1-octadec-7-enoyl-sn-glycerol 3-phosphate O-acyltransferase (n-C18:1) | Octadecenoyl-ACP + H+ + 1-octadec-11-enoyl-sn-glycerol 3-phosphate -> 1,2-dioctadec-11-enoyl-sn-glycerol 3-phosphate + ACP | cytosol | 2.3.1.51 | KFI90020.1 or KFI94862.1 | -
rxn08312_c0: CDP-diacylglycerol synthetase (n-C18:1) | CTP + 1,2-dioctadec-11-enoyl-sn-glycerol 3-phosphate -> PPi + H+ + CDP-1,2-dioctadec-11-enoylglycerol | cytosol | 2.7.7.41 | KFI95163.1 | -
rxn10221_c0: anteisoheptadecanoyl-phosphatidate cytidylyltransferase | 1,2-dianteisoheptadecanoyl-sn-glycerol 3-phosphate + CTP -> CDP-1,2-dianteisoheptadecanoylglycerol + PPi + H+ | cytosol | 2.7.7.41 | KFI95163.1 | -
rxn05460_c0: 3-Oxooctodecanoyl-ACP:malonyl-[acyl-carrier-protein] C-acyltransferase (decarboxylating) | hexadecanoyl-acp + Malonyl-acyl-carrierprotein- -> CO2 + ACP + 3-Oxooctodecanoyl-ACP | cytosol | 2.3.1.0 | KFI90308.1 | -
rxn05461_c0: 3-Hydroxyoctodecanoyl-ACP:NADP+ oxidoreductase | 3-Oxooctodecanoyl-ACP + NADPH + H+ <-> 3-Hydroxyoctodecanoyl-ACP + NADP | cytosol | 1.1.1.0 | KFI90308.1 or KFI92572.1 | -
rxn08793_c0: L-Lactate dehydrogenase (menaquinone) | L-Lactate + Menaquinone 8 -> Pyruvate + Menaquinol 8 | cytosol | 1.1.2.3 | KFI93266.1 or KFI91032.1 | -
rxn05393_c0: 9-methyl-3-oxo-decanoyl-ACP:NADP+ oxidoreductase | 9-methyl-3-oxo-decanoyl-ACP + NADPH + H+ <-> 9-methyl-3-hydroxy-decanoyl-ACP + NADP | cytosol | 1.1.1.0 | KFI92572.1 | -
rxn08840_c0: Lysophospholipase L2 (2-acylglycerophosphoethanolamine, n-C14:1) | 2-Acyl-sn-glycero-3-phosphoethanolamine tetradec-7-enoyl + H2O -> H+ + Glycerophosphoethanolamine + tetradecenoate | cytosol | 3.1.1.5 | KFI93703.1 or KFI93757.1 | -
rxn05247_c0: FACOAL140(ISO) | fa1 + ATP + CoA -> fa1coa + PPi + AMP | cytosol | 6.2.1.3 | KFI89950.1 or KFI95232.1 or KFI95169.1 or KFI94392.1 | -
rxn08309_c0: CDP-diacylglycerol synthetase (n-C16:0) | 1,2-dihexadecanoyl-sn-glycerol 3-phosphate + CTP -> PPi + H+ + CDP-1,2-dihexadecanoylglycerol | cytosol | 2.7.7.41 | KFI95163.1 | -
rxn00743_c0: Glycerone phosphate phosphohydrolase (alkaline optimum) | H2O + Glycerone-phosphate -> Phosphate + Glycerone | cytosol | 3.1.3.1, 3.1.3.2 | KFI90104.1 | -
rxn05252_c0: FACOAL170(ISO) | fa11 + ATP + CoA -> fa11coa + PPi + AMP | cytosol | 6.2.1.3 | KFI89950.1 or KFI95232.1 or KFI95169.1 or KFI94392.1 | -
rxn08808_c0: Lysophospholipase L1 (2-acylglycerophosphoethanolamine, n-C18:0) (periplasm) | H2O + H+ + L-2-Lysophosphatidylethanolamine -> Glycerophosphoethanolamine + ocdca | cytosol | 3.1.1.5 | KFI93703.1 or KFI93757.1 | -
rxn05249_c0: FACOAL150(ISO) | fa3 + ATP + CoA -> fa3coa + PPi + AMP | cytosol | 6.2.1.3 | KFI89950.1 or KFI95232.1 or KFI95169.1 or KFI94392.1 | -
rxn10223_c0: isopentadecanoyl-phosphatidate cytidylyltransferase | 1,2-diisopentadecanoyl-sn-glycerol 3-phosphate + CTP -> PPi + H+ + CDP-1,2-diisopentadecanoylglycerol | cytosol | 2.7.7.41 | KFI95163.1 | -
rxn01480_c0: 3-Hydroxy-2-methylpropanoate:NAD+ oxidoreductase | 3-Hydroxyisobutyrate + NAD <-> 3-Oxo-2-methylpropanoate + NADH + H+ | cytosol | 1.1.1.31 | KFI91320.1 | -
rxn01241_c0: Dihydrolipoamide:NAD+ oxidoreductase | Dihydrolipoamide + NAD <-> Lipoamide + NADH + H+ | cytosol | 1.8.1.4 | KFI95907.1 or KFI95287.1 | -
rxn08819_c0: Lysophospholipase L2 (2-acylglycerophosphotidate, n-C14:1) | 2-tetradec-7-enoyl-sn-glycerol 3-phosphate + H2O -> 2 H+ + Glycerol-3-phosphate + tetradecenoate | cytosol | 3.1.1.5 | KFI93703.1 or KFI93757.1 | -
rxn08898_c0: murein D,D-endopeptidase (murein4px4px4p) (periplasm) | three disacharide linked murein units (tetrapeptide crosslinked tetrapeptide (A2pm->D-ala) & tetrapeptide corsslinked tetrapeptide (A2pm->D-ala)) (middle of chain) + H2O <-> three disacharide linked murein units (tetrapeptide crosslinked tetrapeptide (A2pm->D-ala), one uncrosslinked tetrapaptide) (middle of chain) | cytosol | - | KFI91533.1 or KFI94248.1 or KFI95049.1 | -
rxn05414_c0: 6-methyl-3-oxo-heptanoyl-ACP:NADP+ oxidoreductase | 6-methyl-3-oxo-heptanoyl-ACP + NADPH + H+ <-> 6-methyl-3-hydroxy-heptanoyl-ACP + NADP | cytosol | 1.1.1.0 | KFI92572.1 | -
rxn03409_c0: Undecaprenyl-diphospho-N-acetylmuramoyl-(N-acetylglucosamine)- | ATP + NH3 + Undecaprenyl-diphospho-N-acetylmuramoyl--N-acetylglucosamine-L-ala-D-glu-meso-2-6-diaminopimeloyl-D-ala-D-ala -> Undecaprenyl-diphospho-N-acetylmuramoyl-(N-acetylglucosamine)-L-alanyl-D-glutaminyl-meso-2,6-diaminopimeloyl-D-alanyl-D-alanine + ADP + Phosphate + H+ | cytosol | 6.3.1.2 | KFI93256.1 or KFI95289.1 | -
rxn05368_c0: 8-methyl-3-oxo-decanoyl-ACP:NADP+ oxidoreductase | 8-methyl-3-oxo-decanoyl-ACP + NADPH + H+ <-> 8-methyl-3-hydroxy-decanoyl-ACP + NADP | cytosol | 1.1.1.0 | KFI92572.1 | -
rxn05360_c0: 4-methyl-3-oxo-hexanoyl-ACP:NADP+ oxidoreductase | 4-methyl-3-oxo-hexanoyl-ACP + NADPH + H+ <-> 4-methyl-3-hydroxy-hexanoyl-ACP + NADP | cytosol | 1.1.1.0 | KFI92572.1 | -
rxn05937_c0: Ferredoxin:NADP+ oxidoreductase | Reducedferredoxin + NADP + H+ <-> Oxidizedferredoxin + NADPH | cytosol | 1.18.1.2 | KFI93663.1 | -
rxn10220_c0: isoheptadecanoyl-phosphatidate cytidylyltransferase | 1,2-diisoheptadecanoyl-sn-glycerol 3-phosphate + CTP -> PPi + H+ + CDP-1,2-diisoheptadecanoylglycerol | cytosol | 2.7.7.41 | KFI95163.1 | -
rxn05372_c0: 10-methyl-3-oxo-dodecanoyl-ACP:NADP+ oxidoreductase | 10-methyl-3-oxo-dodecanoyl-ACP + NADPH + H+ <-> 10-methyl-3-hydroxy-dodecanoyl-ACP + NADP | cytosol | 1.1.1.0 | KFI92572.1 | -
rxn05426_c0: 12-methyl-3-oxo-tridecanoyl-ACP:NADP+ oxidoreductase | 12-methyl-3-oxo-tridecanoyl-ACP + NADPH + H+ <-> 12-methyl-3-hydroxy-tridecanoyl-ACP + NADP | cytosol | 1.1.1.0 | KFI92572.1 | -
rxn00104_c0: polyphosphate kinase | ATP + PPi + H+ <-> ADP + Triphosphate | cytosol | 2.7.4.1 | KFI95582.1 | -
rxn10052_c0: adenylate kinase (Inorganic triphosphate) | Triphosphate + AMP <-> ADP + PPi | cytosol | - | KFI95865.1 | -
rxn03194_c0: (S)-2-Aceto-2-hydroxybutanoate pyruvate-lyase (carboxylating) | 2-Oxobutyrate + 2-Hydroxyethyl-ThPP <-> TPP + 2-Aceto-2-hydroxybutanoate | cytosol | 2.2.1.6 | KFI89982.1 and KFI89981.1 | -
rxn04132_c0: rxn04132 | 5-Hydroxyisourate + H2O -> CO2 + H+ + (R)-Allantoin | cytosol | - | - | -
rxn04133_c0: rxn04133 | H2O + 5-Hydroxyisourate -> Allantoin + CO2 + H+ | cytosol | - | - | -
rxn23589_c0: RXN-13329 | NH3 + Glyoxalate -> H2O + Iminoglycine | cytosol | - | - | -
rxn12008_c0: rxn12008 | all-trans-Heptaprenyl diphosphate + Isopentenyldiphosphate -> PPi + H+ + Farnesylfarnesylgeraniol | cytosol | 2.5.1.- | - | -
rxn02898_c0: O-Succinylbenzoyl-CoA 1,4-dihydroxy-2-naphthoate-lyase | Succinylbenzoyl-CoA -> CoA + 1-4-Dihydroxy-2-naphthoate | cytosol | 4.1.3.36 | - | -
rxn10197_c0: TECA4S | 30 UDP-N-acetyl-D-galactosamine + H2O + 30 UDP-glucose -> 30 UDP + 30 H+ + 30 UMP + tcam | cytosol | - | - | -
rxn08688_c0: Hydrogen sulfide oxidation | 2 O2 + H2S -> Sulfate + H+ | cytosol | - | - | -
rxn10282_c0: stearoyl-UDP-glucosyltransferase (monoglucosyl) | 1,2-Diacyl-sn-glycerol dioctadecanoyl + UDP-glucose -> Monoglucosyl-1,2 distearoylglycerol + UDP | cytosol | - | - | -
rxn10273_c0: stearoyl-UDP-glucosyltransferase (diglucosyl) | UDP-glucose + Monoglucosyl-1,2 distearoylglycerol -> UDP + Diglucosyl-1,2 distearoylglycerol | cytosol | - | - | -
rxn10291_c0: stearoyl-lipoteichoic acid synthesis (n=24), linked, unsubstituted | 24 CDPglycerol + Diglucosyl-1,2 distearoylglycerol -> 24 CMP + 24 H+ + Stearoyllipoteichoic acid (n=24), linked, unsubstituted | cytosol | 2.7.8.12 | - | -
rxn10309_c0: stearoyl-lipoteichoic acid synthesis (n=24), linked, N-acetylglucosamine substituted | 24 UDP-N-acetylglucosamine + Stearoyllipoteichoic acid (n=24), linked, unsubstituted -> 24 UDP + Stearoyllipoteichoic acid (n=24), linked, N-acetyl-D-glucosamine | cytosol | 2.7.8.- | - | -
rxn10300_c0: stearoyl-lipoteichoic acid synthesis (n=24), linked, glucose substituted | 24 UDP-glucose + Stearoyllipoteichoic acid (n=24), linked, unsubstituted -> 24 UDP + Stearoyllipoteichoic acid (n=24), linked, glucose substituted | cytosol | 2.4.1.52 | - | -
rxn08528_c0: fumarate reductase | Fumarate + 2-Demethylmenaquinol 8 -> Succinate + 2-Demethylmenaquinone 8 | cytosol | 1.3.99.1 | - | -
rxn08299_c0: diacylglycerol kinase (n-C18:0) | ATP + 1,2-Diacyl-sn-glycerol dioctadecanoyl -> ADP + 1,2-dioctadecanoyl-sn-glycerol 3-phosphate | cytosol | 2.7.1.107 | - | -
rxn08311_c0: CDP-diacylglycerol synthetase (n-C18:0) | 1,2-dioctadecanoyl-sn-glycerol 3-phosphate + CTP -> CDP-1,2-dioctadecanoylglycerol + PPi + H+ | cytosol | 2.7.7.41 | KFI95163.1 | -
rxn00137_c0: Adenosine 3',5'-bisphosphate 3'-phosphohydrolase | H2O + Adenosine 3-5-bisphosphate -> Phosphate + AMP | cytosol | 3.1.3.7 | - | -
rxn10192_c0: CDP-glycerol:poly(glycerophosphate) glycerophosphotransferase | 45 CDPglycerol + N-Acetyl-beta-D-mannosaminyl-1,4-N-acetyl-D- glucosaminyldiphosphoundecaprenol -> 45 CMP + 45 H+ + Prenol-45n teichoic acid | cytosol | 2.7.8.12 | - | -
rxn10193_c0: Poly(glycerol-phosphate) alpha-glucosyltransferase | Prenol-45n teichoic acid + 45 UDP-glucose -> 45 UDP + Prenol-45n teichoic acid-glucose substituted | cytosol | 2.4.1.52 | - | -
rxn19346_c0: CYSTATHIONASE-RXN | H2O + (2R)-2-azaniumyl-4-{[(2R)-2-azaniumyl-2-carboxylatoethyl]sulfanyl}butanoate -> L-Cysteine + L-Homoserine | cytosol | - | - | -
rxn10095_c0: 4-amino-2-methyl-5-phosphomethylpyrimidine synthetase | H2O + AIR -> 2 Formate + 4 H+ + 4-Amino-5-phosphomethyl-2-methylpyrimidine | cytosol | - | - | -
rxn30917_c0: RXN-7678 | Chlorophyll b + NADP -> 7(1)-Hydroxychlorophyll a + NADPH + O2 | cytosol | - | - | -
rxn06672_c0: biotin-carboxyl-carrier-protein:carbon-dioxide ligase (ADP-forming) | H2CO3 + Holo-[carboxylase] + ATP -> Carboxybiotin-carboxyl-carrier protein + ADP + Phosphate + H+ | cytosol | 6.3.4.14 | KFI90310.1 and KFI90310.1 | -
rxn06673_c0: Acetyl-CoA:carbon-dioxide ligase (ADP-forming) | Acetyl-CoA + Carboxybiotin-carboxyl-carrier protein -> Malonyl-CoA + Holo-[carboxylase] | cytosol | 6.4.1.2 | KFI90309.1 and KFI90309.1 | -
rxn07438_c0: peptide-methionine:thioredoxin-disulfide S-oxidoreductase | Peptide-L-methionine + H2O + trdox <-> Peptide-L-methionine (R)-S-oxide + trdrd | cytosol | 1.8.4.12 | KFI93692.1 | -
rxn09296_c0: hydrogen peroxide reductase (thioredoxin) | H2O2 + trdrd -> 2 H2O + trdox | cytosol | 1.11.1.- | KFI94760.1 | -